Cardiolipin Biosynthesis CL(a-13:0/i-14:0/i-19:0/i-12:0) (SMP0046138, PW047044)

Organism: Homo sapiens
Category: Disease

Summary:
Cardiolipin (CL) is an important component of the inner mitochondrial membrane where it constitutes about 20% of the total lipid composition. It is essential for the optimal function of numerous enzymes that are involved in mitochondrial energy metabolism. (Wikipedia) Cardiolipin biosynthesis occurs mainly in the mitochondria, but there also exists an alternative synthesis route for CDP-diacylglycerol that takes place in the endoplasmic reticulum. This second route may supplement this pathway. All membrane-localized enzymes are coloured dark green in the image. First, dihydroxyacetone phosphate (or glycerone phosphate) from glycolysis is used by the cytosolic enzyme glycerol-3-phosphate dehydrogenase [NAD(+)] to synthesize sn-glycerol 3-phosphate. Second, the mitochondrial outer membrane enzyme glycerol-3-phosphate acyltransferase esterifies an acyl-group to the sn-1 position of sn-glycerol 3-phosphate to form 1-acyl-sn-glycerol 3-phosphate (lysophosphatidic acid or LPA). Third, the enzyme 1-acyl-sn-glycerol-3-phosphate acyltransferase converts LPA into phosphatidic acid (PA or 1,2-diacyl-sn-glycerol 3-phosphate) by esterifying an acyl-group to the sn-2 position of the glycerol backbone. PA is then transferred to the inner mitochondrial membrane to continue cardiolipin synthesis. Fourth, magnesium-dependent phosphatidate cytidylyltransferase catalyzes the conversion of PA into CDP-diacylglycerol. Fifth, CDP-diacylglycerol--glycerol-3-phosphate 3-phosphatidyltransferase synthesizes phosphatidylglycerophosphate (PGP). Sixth, phosphatidylglycerophosphatase and protein-tyrosine phosphatase dephosphorylates PGP to form phosphatidylglycerol (PG). Last, cardiolipin synthase catalyzes the synthesis of cardiolipin by transferring a phosphatidyl group from a second CDP-diacylglycerol to PG. It requires a divalent metal cation cofactor. Newly synthesized cardiolipins undergo remodeling, a process carried out by the enzyme tafazzin. A mutated tafazzin gene disrupts this post-synthetic remodeling and causes Barth syndrome (BTHS), an X-linked human disease (PMID: 16973164). BTHS patients seem to lack acyl specificity and consequently, many potential cardiolipin species can exist (PMID: 16226238).

Steps:
1. NADH + Dihydroxyacetone phosphate + Hydrogen Ion => NAD + Glycerol 3-phosphate; catalyst: Glycerol-3-phosphate dehydrogenase [NAD(+)], cytoplasmic (GPD1)
2. Anteisotridecanoyl-CoA + Glycerol 3-phosphate => Coenzyme A + LPA(a-13:0/0:0); catalyst: Glycerol-3-phosphate acyltransferase 1, mitochondrial (GPAM)
3. LPA(a-13:0/0:0) + Isotetradecanoyl-CoA => Coenzyme A + PA(a-13:0/i-14:0); catalyst: 1-acyl-sn-glycerol-3-phosphate acyltransferase epsilon (AGPAT5)
4. Cytidine triphosphate + PA(a-13:0/i-14:0) => CDP-DG(a-13:0/i-14:0) + Pyrophosphate; catalyst: Phosphatidate cytidylyltransferase 2 (CDS2); EC 2.7.7.41
5. CDP-DG(a-13:0/i-14:0) + Glycerol 3-phosphate => Cytidine monophosphate + PGP(a-13:0/i-14:0); catalyst: CDP-diacylglycerol--glycerol-3-phosphate 3-phosphatidyltransferase, mitochondrial (PGS1); EC 2.7.8.5
6. Water + PGP(a-13:0/i-14:0) => PG(a-13:0/i-14:0) + Phosphate; catalyst: Phosphatidylglycerophosphatase and protein-tyrosine phosphatase 1 (PTPMT1)
7. PG(a-13:0/i-14:0) + CDP-DG(i-19:0/i-12:0) => Cytidine monophosphate + CL(a-13:0/i-14:0/i-19:0/i-12:0); catalyst: Cardiolipin synthase (CRLS1)

Linked pathways:
Glycolysis via Dihydroxyacetone phosphate

Proteins:
Phosphatidate cytidylyltransferase 2 (CDS2, O95674); Cardiolipin synthase (CRLS1, Q9UJA2); CDP-diacylglycerol--glycerol-3-phosphate 3-phosphatidyltransferase, mitochondrial (PGS1, Q32NB8); Glycerol-3-phosphate acyltransferase 1, mitochondrial (GPAM, Q9HCL2); Glycerol-3-phosphate dehydrogenase [NAD(+)], cytoplasmic (GPD1, P21695); Phosphatidylglycerophosphatase and protein-tyrosine phosphatase 1 (PTPMT1, Q8WUK0); 1-acyl-sn-glycerol-3-phosphate acyltransferase epsilon (AGPAT5, Q9NUQ2)

Metabolites:
Anteisotridecanoyl-CoA; CDP-DG(a-13:0/i-14:0); CDP-DG(i-19:0/i-12:0); CL(a-13:0/i-14:0/i-19:0/i-12:0); Coenzyme A; Cytidine monophosphate; Cytidine triphosphate; Dihydroxyacetone phosphate; Glycerol 3-phosphate; Hydrogen Ion; Isotetradecanoyl-CoA; LPA(a-13:0/0:0); NAD; NADH; PA(a-13:0/i-14:0); PG(a-13:0/i-14:0); PGP(a-13:0/i-14:0); Phosphate; Pyrophosphate; Water

References:
PMID 16678169, PMID 21173190, PMID 22409430, PMID 18238778, PMID 16460752, PMID 24549054, PMID 7772607, PMID 14702039, PMID 17974005